Fructose and mannose metabolism in Saprospira grandis (strain Lewin)
Subsystem of Path2Models BMID000000140803, a genome-scale metabolic model of Saprospira grandis (strain Lewin). It holds 10 reactions and 8 genes.
The model assigns no subsystems; reactions are grouped by the KEGG pathway of their KEGG reaction, so a group may be only a fragment of its pathway. Arrows are two-way because the pipeline did not curate directions.

- D-fructofuranose 1,6-bisphosphate(4-) ⇌ D-glyceraldehyde 3-phosphate + glycerone phosphate in the intracellular. D-fructose-1,6-bisphosphate D-glyceraldehyde-3-phosphate-lyase (glycerone-phosphate-forming) (EC 4.1.2.13), encoded by SGRA_0025.
- glycerone phosphate ⇌ D-glyceraldehyde 3-phosphate in the intracellular. D-glyceraldehyde-3-phosphate aldose-ketose-isomerase (EC 5.3.1.1), encoded by SGRA_2992.
- D-glyceraldehyde + glycerone phosphate ⇌ D-fructofuranose 1-phosphate(2-) in the intracellular. D-Fructose 1-phosphate D-glyceraldehyde-3-phosphate-lyase (EC 4.1.2.13), encoded by SGRA_0025.
- H(+) + D-fructofuranose 1,6-bisphosphate(4-) + ADP ⇌ ATP + beta-D-fructofuranose 6-phosphate(2-) in the intracellular. ATP:D-fructose-6-phosphate 1-phosphotransferase (EC 2.7.1.11), encoded by SGRA_1976 or SGRA_1041.
- H2O + D-fructofuranose 1,6-bisphosphate(4-) ⇌ beta-D-fructofuranose 6-phosphate(2-) + phosphate in the intracellular. D-Fructose-1,6-bisphosphate 1-phosphohydrolase (EC 3.1.3.11), encoded by SGRA_1041 or SGRA_1976.
- beta-D-fructofuranose 6-phosphate(2-) ⇌ D-mannopyranose 6-phosphate(2-) in the intracellular. D-mannose-6-phosphate aldose-ketose-isomerase (EC 5.3.1.8), encoded by SGRA_3386.
- alpha-D-mannose 1-phosphate(2-) ⇌ D-mannopyranose 6-phosphate(2-) in the intracellular. D-mannose 6-phosphate 1,6-phosphomutase (EC 5.4.2.8), encoded by SGRA_3205.
- H(+) + D-fructofuranose 1,6-bisphosphate(4-) + phosphate ⇌ diphosphate(3-) + beta-D-fructofuranose 6-phosphate(2-) in the intracellular. diphosphate:D-fructose-6-phosphate 1-phosphotransferase (EC 2.7.1.90), encoded by SGRA_1041 or SGRA_1976.
- H(+) + GDP-4-dehydro-6-deoxy-alpha-D-mannose(2-) + NADPH ⇌ GDP-beta-L-fucose(2-) + NADP(+) in the intracellular. GDP-L-fucose:NADP+ 4-oxidoreductase (3,5-epimerizing) (EC 1.1.1.271), encoded by SGRA_3599.
- H2O + GDP-4-dehydro-6-deoxy-alpha-D-mannose(2-) ⇌ GDP-alpha-D-mannose in the intracellular. GDP-mannose 4,6-hydro-lyase (GDP-4-dehydro-6-deoxy-D-mannose-forming) (EC 4.2.1.47), encoded by SGRA_3600.